One subsystem of Path2Models BMID000000140909, a genome-scale metabolic model of Pseudomonas aeruginosa (strain ATCC 15692 / PAO1 / 1C / PRS 101 / LMG 12228): 4 reactions and 2 genes.
The model assigns no subsystems; reactions are grouped by the KEGG pathway of their KEGG reaction, so a group may be only a fragment of its pathway. Arrows are two-way because the pipeline did not curate directions.

- 2 5'-deoxyadenosine + 2 L-methionine zwitterion + a [lipoyl-carrier protein] N6-lipoyl-L-lysine <=> 2 S-adenosyl-L-methionine + Protein N6-(octanoyl)lysine + 2 a sulfur acceptor in the intracellular. protein N6-(octanoyl)lysine:sulfur sulfurtransferase (EC 2.8.1.8), encoded by lis [PA3996].
- apoprotein + octanoyl-[acyl-carrier protein] <=> Protein N6-(octanoyl)lysine + holo-[acyl-carrier protein] in the intracellular. octanoyl-[acp]:protein N6-octanoyltransferase (EC 2.3.1.181), encoded by lipB [PA3997].
- holo-[acyl-carrier protein] + a [lipoyl-carrier protein] N6-lipoyl-L-lysine <=> Lipoyl-[acp] + apoprotein in the intracellular. lipoyl-[acp]:protein N6-lipoyltransferase (EC 2.3.1.181), encoded by lipB [PA3997].
- 2 5'-deoxyadenosine + 2 L-methionine zwitterion + Lipoyl-[acp] <=> 2 S-adenosyl-L-methionine + 2 a sulfur acceptor + octanoyl-[acyl-carrier protein] in the intracellular. octanoyl-[acp]:sulfur sulfurtransferase (EC 2.8.1.8), encoded by lis [PA3996].

Genes: lis, lipB

Subsystem: Lipoic acid metabolism